A KEGG organism pathway
Organism: Taylorella equigenitalis MCE9 (Prokaryotes > Bacteria > Betaproteobacteria > Taylorella)
Genes are placed on KEGG's reference pathway by orthology. The organism may not use every step.
Only part of this genome's gene assignments is listed here.

## Reaction sequence 1
1) L-Glutamate => L-Glutamyl-tRNA(Glu). tRNA(Glu) + L-Glutamate + ATP <=> L-Glutamyl-tRNA(Glu) + Diphosphate + AMP (R05578, EC 6.1.1.17). Catalysed by glutamyl-tRNA synthetase: TEQUI_0401.
2) L-Glutamyl-tRNA(Glu) => (S)-4-Amino-5-oxopentanoate. L-Glutamyl-tRNA(Glu) + NADPH + H+ <=> (S)-4-Amino-5-oxopentanoate + tRNA(Glu) + NADP+ (R04109, EC 1.2.1.70). Catalysed by glutamyl-tRNA reductase: TEQUI_0877.
3) (S)-4-Amino-5-oxopentanoate => 5-Aminolevulinate. 5-Aminolevulinate <=> (S)-4-Amino-5-oxopentanoate (R02272, EC 5.4.3.8). Catalysed by glutamate-1-semialdehyde 2,1-aminomutase: TEQUI_0421.
4) 5-Aminolevulinate => Porphobilinogen. 2 5-Aminolevulinate <=> Porphobilinogen + 2 H2O (R00036, EC 4.2.1.24). Catalysed by porphobilinogen synthase: TEQUI_0519.
5) Porphobilinogen => Hydroxymethylbilane. 4 Porphobilinogen + H2O <=> Hydroxymethylbilane + 4 Ammonia (R00084, EC 2.5.1.61). Catalysed by hydroxymethylbilane synthase: TEQUI_1543.
6) Hydroxymethylbilane => Uroporphyrinogen III. Hydroxymethylbilane <=> Uroporphyrinogen III + H2O (R03165, EC 4.2.1.75). Catalysed by uroporphyrinogen-III synthase: TEQUI_1542.
7) Uroporphyrinogen III => Coproporphyrinogen III. Uroporphyrinogen III <=> Coproporphyrinogen III + 4 CO2 (R03197, EC 4.1.1.37). Catalysed by uroporphyrinogen decarboxylase: TEQUI_0814.
8) Coproporphyrinogen III => Protoporphyrinogen IX. Coproporphyrinogen III + 2 S-Adenosyl-L-methionine <=> Protoporphyrinogen IX + 2 CO2 + 2 L-Methionine + 2 5'-Deoxyadenosine (R06895, EC 1.3.98.3). Catalysed by oxygen-independent coproporphyrinogen III oxidase: TEQUI_0642.
9) Protoporphyrinogen IX => Protoporphyrin. Protoporphyrinogen IX + 3 Acceptor <=> Protoporphyrin + 3 Reduced acceptor (R12605, EC 1.3.99.-). Catalysed by protoporphyrinogen IX oxidase: TEQUI_1184.
10) Protoporphyrin => Heme. Protoporphyrin + Fe2+ <=> Heme + 2 H+ (R00310, EC 4.98.1.1). Catalysed by protoporphyrin/coproporphyrin ferrochelatase: TEQUI_0212.

## Reaction sequence 2
1) Malonyl-[acyl-carrier protein] => Malonyl-[acp] methyl ester. S-Adenosyl-L-methionine + Malonyl-[acyl-carrier protein] <=> S-Adenosyl-L-homocysteine + Malonyl-[acp] methyl ester (R09543, EC 2.1.1.197). Catalysed by malonyl-CoA O-methyltransferase: TEQUI_0707, TEQUI_0893.
2) Malonyl-[acp] methyl ester => 3-Ketoglutaryl-[acp] methyl ester. Malonyl-[acp] methyl ester + Malonyl-[acyl-carrier protein] <=> 3-Ketoglutaryl-[acp] methyl ester + CO2 + Acyl-carrier protein (R10115, EC 2.3.1.179). Catalysed by 3-oxoacyl-[acyl-carrier-protein] synthase II: TEQUI_1101.
3) 3-Ketoglutaryl-[acp] methyl ester => 3-Hydroxyglutaryl-[acp] methyl ester. 3-Ketoglutaryl-[acp] methyl ester + NADPH + H+ <=> 3-Hydroxyglutaryl-[acp] methyl ester + NADP+ (R10116, EC 1.1.1.100). Catalysed by 3-oxoacyl-[acyl-carrier protein] reductase: TEQUI_1099.
4) 3-Hydroxyglutaryl-[acp] methyl ester => Enoylglutaryl-[acp] methyl ester. 3-Hydroxyglutaryl-[acp] methyl ester <=> Enoylglutaryl-[acp] methyl ester + H2O (R10117, EC 4.2.1.59). Catalysed by 3-hydroxyacyl-[acyl-carrier-protein] dehydratase: TEQUI_1411.
5) Enoylglutaryl-[acp] methyl ester => Glutaryl-[acp] methyl ester. Enoylglutaryl-[acp] methyl ester + NADPH + H+ <=> Glutaryl-[acp] methyl ester + NADP+ (R10118, EC 1.3.1.10). Catalysed by enoyl-[acyl-carrier protein] reductase I: TEQUI_0916.
6) Glutaryl-[acp] methyl ester => 3-Ketopimeloyl-[acp] methyl ester. Glutaryl-[acp] methyl ester + Malonyl-[acyl-carrier protein] <=> 3-Ketopimeloyl-[acp] methyl ester + CO2 + Acyl-carrier protein (R10119, EC 2.3.1.179). Catalysed by 3-oxoacyl-[acyl-carrier-protein] synthase II: TEQUI_1101.
7) 3-Ketopimeloyl-[acp] methyl ester => 3-Hydroxypimeloyl-[acp] methyl ester. 3-Ketopimeloyl-[acp] methyl ester + NADPH + H+ <=> 3-Hydroxypimeloyl-[acp] methyl ester + NADP+ (R10120, EC 1.1.1.100). Catalysed by 3-oxoacyl-[acyl-carrier protein] reductase: TEQUI_1099.
8) 3-Hydroxypimeloyl-[acp] methyl ester => Enoylpimeloyl-[acp] methyl ester. 3-Hydroxypimeloyl-[acp] methyl ester <=> Enoylpimeloyl-[acp] methyl ester + H2O (R10121, EC 4.2.1.59). Catalysed by 3-hydroxyacyl-[acyl-carrier-protein] dehydratase: TEQUI_1411.
9) Enoylpimeloyl-[acp] methyl ester => Pimeloyl-[acyl-carrier protein] methyl ester. Enoylpimeloyl-[acp] methyl ester + NADPH + H+ <=> Pimeloyl-[acyl-carrier protein] methyl ester + NADP+ (R10122, EC 1.3.1.10). Catalysed by enoyl-[acyl-carrier protein] reductase I: TEQUI_0916.
10) Pimeloyl-[acyl-carrier protein] methyl ester => Pimeloyl-[acyl-carrier protein]. Pimeloyl-[acyl-carrier protein] methyl ester + H2O <=> Pimeloyl-[acyl-carrier protein] + Methanol (R09725, EC 3.1.1.85). Catalysed by pimeloyl-[acyl-carrier protein] methyl ester esterase: TEQUI_0892.

## Reaction sequence 3 (genes listed for only part of it)
1) GTP => Formamidopyrimidine nucleoside triphosphate. GTP + H2O <=> Formamidopyrimidine nucleoside triphosphate (R00428, EC 3.5.4.16). Catalysed by GTP cyclohydrolase IA: TEQUI_1339; GTP cyclohydrolase IB: TEQUI_0083.
2) Formamidopyrimidine nucleoside triphosphate => 2,5-Diaminopyrimidine nucleoside triphosphate. Formamidopyrimidine nucleoside triphosphate + H2O <=> 2,5-Diaminopyrimidine nucleoside triphosphate + Formate (R05046, EC 3.5.4.16). Catalysed by GTP cyclohydrolase IA: TEQUI_1339; GTP cyclohydrolase IB: TEQUI_0083.
3) 2,5-Diaminopyrimidine nucleoside triphosphate <=> 2,5-Diamino-6-(5'-triphosphoryl-3',4'-trihydroxy-2'-oxopentyl)-amino-4-oxopyrimidine (R05048, EC 3.5.4.16). Catalysed by GTP cyclohydrolase IA: TEQUI_1339; GTP cyclohydrolase IB: TEQUI_0083.
4) 2,5-Diamino-6-(5'-triphosphoryl-3',4'-trihydroxy-2'-oxopentyl)-amino-4-oxopyrimidine => 7,8-Dihydroneopterin 3'-triphosphate. 7,8-Dihydroneopterin 3'-triphosphate + H2O <=> 2,5-Diamino-6-(5'-triphosphoryl-3',4'-trihydroxy-2'-oxopentyl)-amino-4-oxopyrimidine (R04639, EC 3.5.4.16). Catalysed by GTP cyclohydrolase IA: TEQUI_1339; GTP cyclohydrolase IB: TEQUI_0083.
5) 7,8-Dihydroneopterin 3'-triphosphate => Dihydroneopterin phosphate. Reaction R04638.
6) Dihydroneopterin phosphate => 7,8-Dihydroneopterin. Reaction R04621.
  Alternative to steps 5-6: 7,8-Dihydroneopterin 3'-triphosphate => 7,8-Dihydroneopterin. 7,8-Dihydroneopterin 3'-triphosphate + 3 H2O <=> 7,8-Dihydroneopterin + 3 Orthophosphate (R04620, EC 3.1.3.1). Catalysed by alkaline phosphatase: TEQUI_0460.
7) 7,8-Dihydroneopterin => 6-(Hydroxymethyl)-7,8-dihydropterin. 7,8-Dihydroneopterin <=> Glycolaldehyde + 6-(Hydroxymethyl)-7,8-dihydropterin (R03504, EC 4.1.2.25). Catalysed by 7,8-dihydroneopterin aldolase/epimerase/oxygenase: TEQUI_0905.
8) 6-(Hydroxymethyl)-7,8-dihydropterin => 6-Hydroxymethyl-7,8-dihydropterin diphosphate. ATP + 6-(Hydroxymethyl)-7,8-dihydropterin <=> AMP + 6-Hydroxymethyl-7,8-dihydropterin diphosphate (R03503, EC 2.7.6.3). Catalysed by 2-amino-4-hydroxy-6-hydroxymethyldihydropteridine diphosphokinase: TEQUI_0260.
9) From the product of step 7: 6-(Hydroxymethyl)-7,8-dihydropterin => Dihydropteroate. 6-(Hydroxymethyl)-7,8-dihydropterin + 4-Aminobenzoate <=> Dihydropteroate + H2O (R03066, EC 2.5.1.15). Catalysed by dihydropteroate synthase: TEQUI_0232.
10) From the product of step 8: 6-Hydroxymethyl-7,8-dihydropterin diphosphate => Dihydropteroate. 6-Hydroxymethyl-7,8-dihydropterin diphosphate + 4-Aminobenzoate <=> Diphosphate + Dihydropteroate (R03067, EC 2.5.1.15). Catalysed by dihydropteroate synthase: TEQUI_0232.
11) Dihydropteroate => Dihydrofolate. ATP + Dihydropteroate + L-Glutamate <=> ADP + Orthophosphate + Dihydrofolate (R02237, EC 6.3.2.12, 6.3.2.17). Catalysed by dihydrofolate synthase / folylpolyglutamate synthase: TEQUI_1391.
12) Dihydrofolate <=> Tetrahydrofolate. Tetrahydrofolate + NAD+ <=> Dihydrofolate + NADH + H+ (R00936, EC 1.5.1.3). Catalysed by dihydrofolate reductase: TEQUI_0941. Alternatively: Tetrahydrofolate + NADP+ <=> Dihydrofolate + NADPH + H+ (R00939, EC 1.5.1.3). Catalysed by dihydrofolate reductase: TEQUI_0941.

## Reaction sequence 4
1) UMP <=> UDP. ATP + UMP <=> ADP + UDP (R00158, EC 2.7.4.22). Catalysed by uridylate kinase: TEQUI_1402.
2) UDP <=> UTP. ATP + UDP <=> ADP + UTP (R00156, EC 2.7.4.6). Catalysed by nucleoside-diphosphate kinase: TEQUI_1536.
3) UTP => CTP. ATP + UTP + Ammonia <=> ADP + Orthophosphate + CTP (R00571, EC 6.3.4.2). Catalysed by CTP synthase: TEQUI_0013. Alternatively: ATP + UTP + L-Glutamine + H2O <=> ADP + Orthophosphate + CTP + L-Glutamate (R00573, EC 6.3.4.2). Catalysed by CTP synthase: TEQUI_0013.
4) CTP <=> CDP. ATP + CDP <=> ADP + CTP (R00570, EC 2.7.4.6). Catalysed by nucleoside-diphosphate kinase: TEQUI_1536.

## Reaction sequence 5
1) Pantothenate => D-4'-Phosphopantothenate. ATP + Pantothenate <=> ADP + D-4'-Phosphopantothenate (R03018, EC 2.7.1.33). Catalysed by type III pantothenate kinase: TEQUI_0681.
2) D-4'-Phosphopantothenate => (R)-4'-Phosphopantothenoyl-L-cysteine. CTP + D-4'-Phosphopantothenate + L-Cysteine <=> CMP + Diphosphate + (R)-4'-Phosphopantothenoyl-L-cysteine (R04231, EC 6.3.2.5). Catalysed by phosphopantothenoylcysteine decarboxylase / phosphopantothenate---cysteine ligase: TEQUI_0054.
3) (R)-4'-Phosphopantothenoyl-L-cysteine => Pantetheine 4'-phosphate. (R)-4'-Phosphopantothenoyl-L-cysteine <=> Pantetheine 4'-phosphate + CO2 (R03269, EC 4.1.1.36). Catalysed by phosphopantothenoylcysteine decarboxylase / phosphopantothenate---cysteine ligase: TEQUI_0054.
4) Pantetheine 4'-phosphate => Dephospho-CoA. ATP + Pantetheine 4'-phosphate <=> Diphosphate + Dephospho-CoA (R03035, EC 2.7.7.3). Catalysed by pantetheine-phosphate adenylyltransferase: TEQUI_0960.
5) Dephospho-CoA => CoA. ATP + Dephospho-CoA <=> ADP + CoA (R00130, EC 2.7.1.24). Catalysed by dephospho-CoA kinase: TEQUI_0799.

## Reaction sequence 6
1) Pimeloyl-[acyl-carrier protein] => 8-Amino-7-oxononanoate. Pimeloyl-[acyl-carrier protein] + L-Alanine <=> 8-Amino-7-oxononanoate + Acyl-carrier protein + CO2 (R10124, EC 2.3.1.47). Catalysed by 8-amino-7-oxononanoate synthase: TEQUI_0891.
2) New starting compound: Pimeloyl-CoA => 8-Amino-7-oxononanoate. Pimeloyl-CoA + L-Alanine <=> 8-Amino-7-oxononanoate + CoA + CO2 (R03210, EC 2.3.1.47). Catalysed by 8-amino-7-oxononanoate synthase: TEQUI_0891.
3) 8-Amino-7-oxononanoate => 7,8-Diaminononanoate. S-Adenosyl-L-methionine + 8-Amino-7-oxononanoate <=> S-Adenosyl-4-methylthio-2-oxobutanoate + 7,8-Diaminononanoate (R03231, EC 2.6.1.62). Catalysed by adenosylmethionine---8-amino-7-oxononanoate aminotransferase: TEQUI_0890.
4) 7,8-Diaminononanoate => Dethiobiotin. ATP + 7,8-Diaminononanoate + CO2 <=> ADP + Orthophosphate + Dethiobiotin (R03182, EC 6.3.3.3). Catalysed by dethiobiotin synthetase: TEQUI_0894.
5) Dethiobiotin => Biotin. Dethiobiotin + Sulfur donor + 2 S-Adenosyl-L-methionine + 2 e- + 2 H+ <=> Biotin + 2 L-Methionine + 2 5'-Deoxyadenosine (R01078, EC 2.8.1.6). Catalysed by biotin synthase: TEQUI_0912.

## Reaction sequence 7
1) IMP => N6-(1,2-Dicarboxyethyl)-AMP. GTP + IMP + L-Aspartate <=> GDP + Orthophosphate + N6-(1,2-Dicarboxyethyl)-AMP (R01135, EC 6.3.4.4). Catalysed by adenylosuccinate synthase: TEQUI_1524.
2) N6-(1,2-Dicarboxyethyl)-AMP => AMP. N6-(1,2-Dicarboxyethyl)-AMP <=> Fumarate + AMP (R01083, EC 4.3.2.2). Catalysed by adenylosuccinate lyase: TEQUI_1141.
3) AMP => ADP. ATP + AMP <=> 2 ADP (R00127, EC 2.7.4.3). Catalysed by adenylate kinase: TEQUI_1370.
4) ADP => ATP. ATP + NDP <=> ADP + Nucleoside triphosphate (R00331, EC 2.7.4.6). Catalysed by nucleoside-diphosphate kinase: TEQUI_1536.

## Reaction sequence 8
1) Octanoyl-[acp] => [Lipoyl-carrier protein E2]-N6-octanoyl-L-lysine. Octanoyl-[acp] + Lipoyl-carrier protein E2 <=> [Lipoyl-carrier protein E2]-N6-octanoyl-L-lysine + Acyl-carrier protein (R12427, EC 2.3.1.181). Catalysed by lipoyl(octanoyl) transferase: TEQUI_0687.
2) [Lipoyl-carrier protein E2]-N6-octanoyl-L-lysine => Enzyme N6-(dihydrolipoyl)lysine. [Lipoyl-carrier protein E2]-N6-octanoyl-L-lysine + [Fe-S] cluster scaffold protein carrying a [4Fe-4S]2+ cluster + 2 S-Adenosyl-L-methionine + 2 Reduced [2Fe-2S] ferredoxin + 8 H+ <=> Enzyme N6-(dihydrolipoyl)lysine + [Fe-S] cluster scaffold protein + 2 Hydrogen sulfide + 4 Fe2+ + 2 L-Methionine + 2 5'-Deoxyadenosine + 2 Oxidized [2Fe-2S] ferredoxin (R12423, EC 2.8.1.8). Catalysed by lipoyl synthase: TEQUI_0690.
3) From the substrate of step 1: Octanoyl-[acp] => [Glycine cleavage system H]-N6-octanoyl-L-lysine. Octanoyl-[acp] + Glycine cleavage system H <=> [Glycine cleavage system H]-N6-octanoyl-L-lysine + Acyl-carrier protein (R12428, EC 2.3.1.181). Catalysed by lipoyl(octanoyl) transferase: TEQUI_0687.
4) [Glycine cleavage system H]-N6-octanoyl-L-lysine => Dihydrolipoylprotein. [Glycine cleavage system H]-N6-octanoyl-L-lysine + [Fe-S] cluster scaffold protein carrying a [4Fe-4S]2+ cluster + 2 S-Adenosyl-L-methionine + 2 Reduced [2Fe-2S] ferredoxin + 8 H+ <=> Dihydrolipoylprotein + [Fe-S] cluster scaffold protein + 2 Hydrogen sulfide + 4 Fe2+ + 2 L-Methionine + 2 5'-Deoxyadenosine + 2 Oxidized [2Fe-2S] ferredoxin (R12424, EC 2.8.1.8). Catalysed by lipoyl synthase: TEQUI_0690.

## Reaction sequence 9 (genes listed for only part of it)
1) GTP => 2,5-Diamino-6-(5-phospho-D-ribosylamino)pyrimidin-4(3H)-one. GTP + 4 H2O <=> Formate + 2,5-Diamino-6-(5-phospho-D-ribosylamino)pyrimidin-4(3H)-one + 2 Orthophosphate (R00425, EC 3.5.4.25). Catalysed by 3,4-dihydroxy 2-butanone 4-phosphate synthase / GTP cyclohydrolase II: TEQUI_0965.
2) 2,5-Diamino-6-(5-phospho-D-ribosylamino)pyrimidin-4(3H)-one => 5-Amino-6-(5'-phosphoribosylamino)uracil. 2,5-Diamino-6-(5-phospho-D-ribosylamino)pyrimidin-4(3H)-one + H2O <=> 5-Amino-6-(5'-phosphoribosylamino)uracil + Ammonia (R03459, EC 3.5.4.26). Catalysed by diaminohydroxyphosphoribosylaminopyrimidine deaminase / 5-amino-6-(5-phosphoribosylamino)uracil reductase: TEQUI_0389.
3) 5-Amino-6-(5'-phosphoribosylamino)uracil => 5-Amino-6-(5'-phospho-D-ribitylamino)uracil. 5-Amino-6-(5'-phospho-D-ribitylamino)uracil + NADP+ <=> 5-Amino-6-(5'-phosphoribosylamino)uracil + NADPH + H+ (R03458, EC 1.1.1.193). Catalysed by diaminohydroxyphosphoribosylaminopyrimidine deaminase / 5-amino-6-(5-phosphoribosylamino)uracil reductase: TEQUI_0389.
4) 5-Amino-6-(5'-phospho-D-ribitylamino)uracil => 5-Amino-6-(1-D-ribitylamino)uracil. Reaction R07280.
5) New starting compound: D-Ribulose 5-phosphate => L-3,4-Dihydroxybutan-2-one 4-phosphate. D-Ribulose 5-phosphate <=> L-3,4-Dihydroxybutan-2-one 4-phosphate + Formate (R07281, EC 4.1.99.12). Catalysed by 3,4-dihydroxy 2-butanone 4-phosphate synthase / GTP cyclohydrolase II: TEQUI_0965.
6) 5-Amino-6-(1-D-ribitylamino)uracil + L-3,4-Dihydroxybutan-2-one 4-phosphate => 6,7-Dimethyl-8-(D-ribityl)lumazine. 5-Amino-6-(1-D-ribitylamino)uracil + L-3,4-Dihydroxybutan-2-one 4-phosphate <=> 6,7-Dimethyl-8-(D-ribityl)lumazine + 2 H2O + Orthophosphate (R04457, EC 2.5.1.78). Catalysed by 6,7-dimethyl-8-ribityllumazine synthase: TEQUI_0966.
7) 6,7-Dimethyl-8-(D-ribityl)lumazine => Riboflavin. 2 6,7-Dimethyl-8-(D-ribityl)lumazine <=> Riboflavin + 5-Amino-6-(1-D-ribitylamino)uracil (R00066, EC 2.5.1.9). Catalysed by riboflavin synthase: TEQUI_0388.
8) Riboflavin => FMN. ATP + Riboflavin <=> ADP + FMN (R00549, EC 2.7.1.26). Catalysed by riboflavin kinase / FMN adenylyltransferase: TEQUI_0051.
9) FMN => FAD. ATP + FMN <=> Diphosphate + FAD (R00161, EC 2.7.7.2). Catalysed by riboflavin kinase / FMN adenylyltransferase: TEQUI_0051.

## Reaction sequence 10
1) L-Glutamine => Carbamoyl phosphate. 2 ATP + L-Glutamine + HCO3- + H2O <=> 2 ADP + Orthophosphate + L-Glutamate + Carbamoyl phosphate (R00575, EC 6.3.5.5). Catalysed by carbamoyl-phosphate synthase large subunit: TEQUI_0239; carbamoyl-phosphate synthase small subunit: TEQUI_0240.
2) Carbamoyl phosphate => N-Carbamoyl-L-aspartate. Carbamoyl phosphate + L-Aspartate <=> Orthophosphate + N-Carbamoyl-L-aspartate (R01397, EC 2.1.3.2). Catalysed by aspartate carbamoyltransferase catalytic subunit: TEQUI_0416.
3) N-Carbamoyl-L-aspartate => (S)-Dihydroorotate. (S)-Dihydroorotate + H2O <=> N-Carbamoyl-L-aspartate (R01993, EC 3.5.2.3). Catalysed by dihydroorotase: TEQUI_0415, TEQUI_1026.
4) (S)-Dihydroorotate => Orotate. (S)-Dihydroorotate + Quinone <=> Orotate + Hydroquinone (R01868, EC 1.3.5.2). Catalysed by dihydroorotate dehydrogenase: TEQUI_0271.
5) Orotate + 5-Phospho-alpha-D-ribose 1-diphosphate => Orotidine 5'-phosphate. Orotidine 5'-phosphate + Diphosphate <=> Orotate + 5-Phospho-alpha-D-ribose 1-diphosphate (R01870, EC 2.4.2.10). Catalysed by orotate phosphoribosyltransferase: TEQUI_0448.
6) Orotidine 5'-phosphate => UMP. Orotidine 5'-phosphate <=> UMP + CO2 (R00965, EC 4.1.1.23). Catalysed by orotidine-5'-phosphate decarboxylase: TEQUI_0971.

## Reaction sequence 11 (genes listed for only part of it)
1) Sulfur-carrier protein => Adenylyl-[sulfur-carrier protein]. Reaction R07459.
2) Adenylyl-[sulfur-carrier protein] => Thiocarboxy-[sulfur-carrier protein]. Reaction R07461.
3) New starting compound: Glycine => Iminoglycine. Glycine + Oxygen <=> Iminoglycine + Hydrogen peroxide (R07463, EC 1.4.3.19). Catalysed by glycine oxidase: TEQUI_0284.
4) 1-Deoxy-D-xylulose 5-phosphate + Iminoglycine + Thiocarboxy-[sulfur-carrier protein] => 2-[(2R,5Z)-2-Carboxy-4-methylthiazol-5(2H)-ylidene]ethyl phosphate. 1-Deoxy-D-xylulose 5-phosphate + Iminoglycine + Thiocarboxy-[sulfur-carrier protein] <=> 2-[(2R,5Z)-2-Carboxy-4-methylthiazol-5(2H)-ylidene]ethyl phosphate + Sulfur-carrier protein + 2 H2O (R10247, EC 2.8.1.10). Catalysed by thiazole synthase: TEQUI_0286.
5) 2-[(2R,5Z)-2-Carboxy-4-methylthiazol-5(2H)-ylidene]ethyl phosphate => 2-(2-Carboxy-4-methylthiazol-5-yl)ethyl phosphate. Reaction R09977.
6) New starting compound: Aminoimidazole ribotide => 4-Amino-2-methyl-5-(phosphooxymethyl)pyrimidine. Aminoimidazole ribotide + S-Adenosyl-L-methionine <=> 4-Amino-2-methyl-5-(phosphooxymethyl)pyrimidine + 5'-Deoxyadenosine + L-Methionine + Formate + CO (R03472, EC 4.1.99.17). Catalysed by phosphomethylpyrimidine synthase: TEQUI_1222.
7) 4-Amino-2-methyl-5-(phosphooxymethyl)pyrimidine => 4-Amino-5-hydroxymethyl-2-methylpyrimidine diphosphate. ATP + 4-Amino-2-methyl-5-(phosphooxymethyl)pyrimidine <=> ADP + 4-Amino-5-hydroxymethyl-2-methylpyrimidine diphosphate (R04509, EC 2.7.4.7). Catalysed by hydroxymethylpyrimidine/phosphomethylpyrimidine kinase: TEQUI_0866.
8) 4-Amino-5-hydroxymethyl-2-methylpyrimidine diphosphate + 2-(2-Carboxy-4-methylthiazol-5-yl)ethyl phosphate => Thiamin monophosphate. 4-Amino-5-hydroxymethyl-2-methylpyrimidine diphosphate + 2-(2-Carboxy-4-methylthiazol-5-yl)ethyl phosphate <=> Thiamin monophosphate + Diphosphate + CO2 (R10712, EC 2.5.1.3). Catalysed by thiamine-phosphate pyrophosphorylase: TEQUI_0420.
9) Thiamin monophosphate => Thiamin diphosphate. ATP + Thiamin monophosphate <=> ADP + Thiamin diphosphate (R00617, EC 2.7.4.16). Catalysed by thiamine-monophosphate kinase: TEQUI_0968.

## Reaction sequence 12 (genes listed for only part of it)
1) Chorismate <=> 4-Hydroxybenzoate. Reaction R01302.
2) 4-Hydroxybenzoate + all-trans-Polyprenyl diphosphate => 4-Hydroxy-3-polyprenylbenzoate. all-trans-Polyprenyl diphosphate + 4-Hydroxybenzoate <=> 4-Hydroxy-3-polyprenylbenzoate + Diphosphate (R05000, EC 2.5.1.39). Catalysed by 4-hydroxybenzoate polyprenyltransferase: TEQUI_0673.
3) 4-Hydroxy-3-polyprenylbenzoate => 2-Polyprenylphenol. 2-Polyprenylphenol + CO2 <=> 4-Hydroxy-3-polyprenylbenzoate (R04985, EC 4.1.1.98). Catalysed by 4-hydroxy-3-polyprenylbenzoate decarboxylase: TEQUI_0356; flavin prenyltransferase: TEQUI_0881.
4) 2-Polyprenylphenol => 2-Polyprenyl-6-hydroxyphenol. Reaction R08768.
5) 2-Polyprenyl-6-hydroxyphenol => 2-Polyprenyl-6-methoxyphenol. 2-Polyprenyl-6-hydroxyphenol + S-Adenosyl-L-methionine <=> 2-Polyprenyl-6-methoxyphenol + S-Adenosyl-L-homocysteine (R08769, EC 2.1.1.222). Catalysed by 2-polyprenyl-6-hydroxyphenyl methylase / 3-demethylubiquinone-9 3-methyltransferase: TEQUI_1156.
6) 2-Polyprenyl-6-methoxyphenol => 2-Methoxy-6-all-trans-polyprenyl-1,4-benzoquinol. Reaction R12658.
7) 2-Methoxy-6-all-trans-polyprenyl-1,4-benzoquinol => 5-Methoxy-2-methyl-3-(all-trans-polyprenyl)benzene-1,4-diol. S-Adenosyl-L-methionine + 2-Methoxy-6-all-trans-polyprenyl-1,4-benzoquinol <=> S-Adenosyl-L-homocysteine + 5-Methoxy-2-methyl-3-(all-trans-polyprenyl)benzene-1,4-diol (R09737, EC 2.1.1.201). Catalysed by demethylmenaquinone methyltransferase / 2-methoxy-6-polyprenyl-1,4-benzoquinol methylase: TEQUI_0861.
8) 5-Methoxy-2-methyl-3-(all-trans-polyprenyl)benzene-1,4-diol => 3-Demethylubiquinol. Reaction R12067.
9) 3-Demethylubiquinol => Ubiquinol. S-Adenosyl-L-methionine + 3-Demethylubiquinol <=> S-Adenosyl-L-homocysteine + Ubiquinol (R12657, EC 2.1.1.64). Catalysed by 2-polyprenyl-6-hydroxyphenyl methylase / 3-demethylubiquinone-9 3-methyltransferase: TEQUI_1156.

## Reaction sequence 13 (genes listed for only part of it)
1) D-Erythrose 4-phosphate <=> 4-Phospho-D-erythronate. Reaction R01825.
2) 4-Phospho-D-erythronate <=> 2-Oxo-3-hydroxy-4-phosphobutanoate. Reaction R04210.
3) 2-Oxo-3-hydroxy-4-phosphobutanoate <=> O-Phospho-4-hydroxy-L-threonine. O-Phospho-4-hydroxy-L-threonine + 2-Oxoglutarate <=> 2-Oxo-3-hydroxy-4-phosphobutanoate + L-Glutamate (R05085, EC 2.6.1.52). Catalysed by phosphoserine aminotransferase: TEQUI_1159.
4) O-Phospho-4-hydroxy-L-threonine => 2-Amino-3-oxo-4-phosphonooxybutyrate. O-Phospho-4-hydroxy-L-threonine + NAD+ <=> 2-Amino-3-oxo-4-phosphonooxybutyrate + NADH + H+ (R05681, EC 1.1.1.262). Catalysed by 4-hydroxythreonine-4-phosphate dehydrogenase: TEQUI_0339.
5) 2-Amino-3-oxo-4-phosphonooxybutyrate => 3-Amino-2-oxopropyl phosphate. 2-Amino-3-oxo-4-phosphonooxybutyrate <=> 3-Amino-2-oxopropyl phosphate + CO2 (R07406, EC 1.1.1.262). Catalysed by 4-hydroxythreonine-4-phosphate dehydrogenase: TEQUI_0339.
6) 3-Amino-2-oxopropyl phosphate => Pyridoxine phosphate. 3-Amino-2-oxopropyl phosphate + 1-Deoxy-D-xylulose 5-phosphate <=> Pyridoxine phosphate + Orthophosphate + 2 H2O (R05838, EC 2.6.99.2). Catalysed by pyridoxine 5-phosphate synthase: TEQUI_1440.
7) Pyridoxine phosphate => Pyridoxal phosphate. Pyridoxine phosphate + Oxygen <=> Hydrogen peroxide + Pyridoxal phosphate (R00278, EC 1.4.3.5). Catalysed by pyridoxamine 5'-phosphate oxidase: TEQUI_0342.

## Reaction sequence 14 (genes listed for only part of it)
1) Tetrahydrofolate => 5,10-Methylenetetrahydrofolate. 5,10-Methylenetetrahydrofolate + Glycine + H2O <=> Tetrahydrofolate + L-Serine (R00945, EC 2.1.2.1). Catalysed by glycine hydroxymethyltransferase: TEQUI_0391.
2) 5,10-Methylenetetrahydrofolate <=> 5,10-Methenyltetrahydrofolate. 5,10-Methylenetetrahydrofolate + NADP+ <=> 5,10-Methenyltetrahydrofolate + NADPH (R01220, EC 1.5.1.5). Catalysed by methylenetetrahydrofolate dehydrogenase (NADP+) / methenyltetrahydrofolate cyclohydrolase: TEQUI_1384.
3) 5,10-Methenyltetrahydrofolate <=> 10-Formyltetrahydrofolate. 5,10-Methenyltetrahydrofolate + H2O <=> 10-Formyltetrahydrofolate + H+ (R01655, EC 3.5.4.9). Catalysed by methylenetetrahydrofolate dehydrogenase (NADP+) / methenyltetrahydrofolate cyclohydrolase: TEQUI_1384.
4) 10-Formyltetrahydrofolate => Tetrahydrofolate. Reaction R00943.

## Further reactions
  Demethylmenaquinol => Menaquinol. Demethylmenaquinol + S-Adenosyl-L-methionine <=> Menaquinol + S-Adenosyl-L-homocysteine (R09736, EC 2.1.1.163). Catalysed by demethylmenaquinone methyltransferase / 2-methoxy-6-polyprenyl-1,4-benzoquinol methylase: TEQUI_0861.
  Coproporphyrin III => Fe-coproporphyrin III. Fe-coproporphyrin III + 2 H+ <=> Coproporphyrin III + Fe2+ (R11329, EC 4.99.1.9). Catalysed by protoporphyrin/coproporphyrin ferrochelatase: TEQUI_0212.
  Nicotinate D-ribonucleotide => Deamino-NAD+. ATP + Nicotinate D-ribonucleotide <=> Diphosphate + Deamino-NAD+ (R03005, EC 2.7.7.18). Catalysed by nicotinate-nucleotide adenylyltransferase: TEQUI_1132.
  Deamino-NAD+ => NAD+. ATP + Deamino-NAD+ + L-Glutamine + H2O <=> AMP + Diphosphate + NAD+ + L-Glutamate (R00257, EC 6.3.5.1). Catalysed by NAD+ synthase (glutamine-hydrolysing): TEQUI_1455.
  D-Glucose 1-phosphate => UDP-glucose. UTP + D-Glucose 1-phosphate <=> Diphosphate + UDP-glucose (R00289, EC 2.7.7.9). Catalysed by UTP--glucose-1-phosphate uridylyltransferase: TEQUI_0261.
  Thiamin monophosphate => Thiamine. Thiamin monophosphate + H2O <=> Thiamine + Orthophosphate (R02135, EC 3.1.3.1). Catalysed by alkaline phosphatase: TEQUI_0460.
  (R)-Pantoate + beta-Alanine => Pantothenate. ATP + (R)-Pantoate + beta-Alanine <=> AMP + Diphosphate + Pantothenate (R02473, EC 6.3.2.1). Catalysed by pantoate--beta-alanine ligase: TEQUI_0794.
  8-Amino-7-(carboxyamino)nonanoate => Dethiobiotin. 8-Amino-7-(carboxyamino)nonanoate + ATP <=> Dethiobiotin + ADP + Orthophosphate (R12934, EC 6.3.3.3). Catalysed by dethiobiotin synthetase: TEQUI_0894.
  GTP => 7,8-Dihydroneopterin 3'-triphosphate. GTP + H2O <=> 7,8-Dihydroneopterin 3'-triphosphate + Formate (R00424, EC 3.5.4.16). Catalysed by GTP cyclohydrolase IA: TEQUI_1339; GTP cyclohydrolase IB: TEQUI_0083.
  7,8-Dihydroneopterin 3'-triphosphate => 6-Pyruvoyltetrahydropterin. 7,8-Dihydroneopterin 3'-triphosphate <=> 6-Pyruvoyltetrahydropterin + Triphosphate (R04286, EC 4.2.3.12). Catalysed by 6-pyruvoyltetrahydropterin/6-carboxytetrahydropterin synthase: TEQUI_0871.
  4-Methyl-5-(2-phosphooxyethyl)thiazole + 4-Amino-5-hydroxymethyl-2-methylpyrimidine diphosphate => Thiamin monophosphate. 4-Amino-5-hydroxymethyl-2-methylpyrimidine diphosphate + 4-Methyl-5-(2-phosphooxyethyl)thiazole <=> Diphosphate + Thiamin monophosphate (R03223, EC 2.5.1.3). Catalysed by thiamine-phosphate pyrophosphorylase: TEQUI_0420.
  NAD+ => NADP+. ATP + NAD+ <=> ADP + NADP+ (R00104, EC 2.7.1.23). Catalysed by NAD+ kinase: TEQUI_0214.
  Dihydrofolate <=> Folate. Dihydrofolate + NAD+ <=> Folate + NADH + H+ (R02235, EC 1.5.1.3). Catalysed by dihydrofolate reductase: TEQUI_0941.
  Folate => Tetrahydrofolate. Tetrahydrofolate + 2 NAD+ <=> Folate + 2 NADH + 2 H+ (R00937, EC 1.5.1.3). Catalysed by dihydrofolate reductase: TEQUI_0941.
  Tetrahydrofolate <=> THF-L-glutamate. ATP + Tetrahydrofolate + L-Glutamate <=> ADP + Orthophosphate + THF-L-glutamate (R00942, EC 6.3.2.17). Catalysed by dihydrofolate synthase / folylpolyglutamate synthase: TEQUI_1391.
  Folate => Tetrahydrofolate. Tetrahydrofolate + 2 NADP+ <=> Folate + 2 NADPH + 2 H+ (R00940, EC 1.5.1.3). Catalysed by dihydrofolate reductase: TEQUI_0941.
  Dihydrofolate <=> Folate. Dihydrofolate + NADP+ <=> Folate + NADPH + H+ (R02236, EC 1.5.1.3). Catalysed by dihydrofolate reductase: TEQUI_0941.
  4-Amino-5-hydroxymethyl-2-methylpyrimidine => 4-Amino-2-methyl-5-(phosphooxymethyl)pyrimidine. ATP + 4-Amino-5-hydroxymethyl-2-methylpyrimidine <=> ADP + 4-Amino-2-methyl-5-(phosphooxymethyl)pyrimidine (R03471, EC 2.7.1.49). Catalysed by hydroxymethylpyrimidine/phosphomethylpyrimidine kinase: TEQUI_0866.
  Enzyme N6-(dihydrolipoyl)lysine <=> Enzyme N6-(lipoyl)lysine. Enzyme N6-(dihydrolipoyl)lysine + NAD+ <=> Enzyme N6-(lipoyl)lysine + NADH + H+ (R07618, EC 1.8.1.4). Catalysed by dihydrolipoyl dehydrogenase: TEQUI_1311, TEQUI_1389.
  L-Methionine => S-Adenosyl-L-methionine. Orthophosphate + Diphosphate + S-Adenosyl-L-methionine <=> ATP + L-Methionine + H2O (R00177, EC 2.5.1.6). Catalysed by S-adenosylmethionine synthetase: TEQUI_0446.
  Nicotinamide => Nicotinate. Nicotinamide + H2O <=> Nicotinate + Ammonia (R01268, EC 3.5.1.19). Catalysed by nicotinamidase/pyrazinamidase: TEQUI_1292.
  Nicotinate => Nicotinate D-ribonucleotide. Nicotinate D-ribonucleotide + Diphosphate + ADP + Orthophosphate <=> Nicotinate + 5-Phospho-alpha-D-ribose 1-diphosphate + ATP + H2O + H+ (R01724, EC 6.3.4.21). Catalysed by nicotinate phosphoribosyltransferase: TEQUI_1085.
  L-Cysteine => [Enzyme]-S-sulfanylcysteine. [Enzyme]-cysteine + L-Cysteine <=> [Enzyme]-S-sulfanylcysteine + L-Alanine (R07460, EC 2.8.1.7). Catalysed by cysteine desulfurase: TEQUI_1237.
  7,8-Dihydrobiopterin => Tetrahydrobiopterin. Tetrahydrobiopterin + NADP+ <=> 7,8-Dihydrobiopterin + NADPH + H+ (R11765, EC 1.5.1.3). Catalysed by dihydrofolate reductase: TEQUI_0941.
  THF-polyglutamate <=> THF-polyglutamate. ATP + THF-polyglutamate(n) + L-Glutamate <=> ADP + Orthophosphate + THF-polyglutamate(n+1) (R04241, EC 6.3.2.17). Catalysed by dihydrofolate synthase / folylpolyglutamate synthase: TEQUI_1391.

Name of this pathway: Biosynthesis of cofactors - Taylorella equigenitalis MCE9
KEGG pathway teq01240
Class: Pathway map

## Modules complete in this genome
  Tetrahydrofolate biosynthesis, GTP => THF (M00126)
  Adenine ribonucleotide biosynthesis, IMP => ADP,ATP (M00049)
  Pyrimidine ribonucleotide biosynthesis, UMP => UDP/UTP,CDP/CTP (M00052)
  Coenzyme A biosynthesis, pantothenate => CoA (M00120)
  Heme biosynthesis, plants and bacteria, glutamate => heme (M00121)
  Biotin biosynthesis, pimeloyl-ACP/CoA => biotin (M00123)
  Pimeloyl-ACP biosynthesis, BioC-BioH pathway, malonyl-ACP => pimeloyl-ACP (M00572)
  Lipoic acid biosynthesis, plants and bacteria, octanoyl-ACP => dihydrolipoyl-E2/H (M00881)
